One subsystem of 45067.5 (emmamglass/PATHGENN), a genome-scale metabolic model of Legionella lansingensis: 3 reactions and 6 genes.
The model file names no subsystems; reactions are grouped by the subsystem or pathway that their identifiers have in BiGG, VMH, KEGG or MetaCyc, so a group may be only a fragment of its pathway.
Gene identifiers with a prefix, such as bmur:ABE28_024165, appear to be sequence matches in KEGG and can belong to other species.

1. ALAR, EC 5.1.1.1
   L-Alanine <=> D-Alanine  (cytosol)
   Genes: llg:44548918_01805

2. ALAALAr, EC 6.3.2.4
   2 D-Alanine + ATP => ADP + Phosphate + H+ + Ala-Ala  (cytosol)
   Genes: bmur:ABE28_024165 or gme:Gmet_0415 or llg:44548918_02409 or emt:CPZ25_010890

3. D-Alanine Aminotransferase, EC 2.6.1.21
   2-Oxoglutarate + D-Alanine <=> Pyruvate + D-Glutamate  (cytosol)
   Genes: llg:44548918_01474

Subsystem: D-Alanine metabolism